Core_model_1_0_0_alpha (Subasree514/Flux_Simulations): formaldehyde assimilation III (dihydroxyacetone cycle)
Organism: an organism or community that the file does not name
16 reactions.

reaction | equation | compartment | EC | gene rule | PMID
F16ALDOLASE-RXN:Fructose-bisphosphate aldolase | FRUCTOSE-16-DIPHOSPHATE <-> DIHYDROXY-ACETONE-PHOSPHATE + Glyceraldehyde3-phosphate | cytoplasm | 4.1.2.13 | - | -
TRIOSEPISOMERIZATION-RXN:Triosephosphate isomerase | Glyceraldehyde3-phosphate <-> DIHYDROXY-ACETONE-PHOSPHATE | cytoplasm | 5.3.1.1 | - | -
GAPOXNPHOSPHN-RXN:Glyceraldehyde 3-phosphate dehydrogenase (phosphorylating) | Glyceraldehyde3-phosphate + Pi + NAD <-> H+ + NADH + 1,3-Bisphospho-D-glycerate | cytoplasm | 1.2.1.12 | - | -
PHOSGLYPHOS-RXN:Phosphoglycerate kinase | 3-Phosphoglycerate + ATP <-> ADP + 1,3-Bisphospho-D-glycerate | cytoplasm | 2.7.2.3 | - | -
F16ALDOLASE-RXN:Fructose-bisphosphate aldolase | FRUCTOSE-16-DIPHOSPHATE <-> Glyceraldehyde3-phosphate + DIHYDROXY-ACETONE-PHOSPHATE | plastid | 4.1.2.13 | - | -
TRIOSEPISOMERIZATION-RXN:Triosephosphate isomerase | Glyceraldehyde3-phosphate <-> DIHYDROXY-ACETONE-PHOSPHATE | plastid | 5.3.1.1 | - | -
1TRANSKETO-RXN:Transketolase | Glyceraldehyde3-phosphate + D-SEDOHEPTULOSE-7-P <-> XYLULOSE-5-PHOSPHATE + RIBOSE_5P | plastid | 2.2.1.1 | - | -
RIB5PISOM-RXN:Ribose 5-phosphate epimerase | RIBOSE_5P <-> RIBULOSE-5P | plastid | 5.3.1.6 | - | -
RIBULP3EPIM-RXN:ribulose phosphate 3-epimerase | RIBULOSE-5P <-> XYLULOSE-5-PHOSPHATE | plastid | 5.1.3.1 | - | -
2TRANSKETO-RXN:Transketolase | XYLULOSE-5-PHOSPHATE + ERYTHROSE-4P <-> FRUCTOSE-6P + Glyceraldehyde3-phosphate | plastid | 2.2.1.1 | - | -
TRANSALDOL-RXN:Transaldolase | Glyceraldehyde3-phosphate + D-SEDOHEPTULOSE-7-P <-> ERYTHROSE-4P + FRUCTOSE-6P | plastid | 2.2.1.2 | - | -
GAPOXNPHOSPHN-RXN:Glyceraldehyde 3-phosphate dehydrogenase (phosphorylating) | Glyceraldehyde3-phosphate + Pi + NAD <-> H+ + NADH + 1,3-Bisphospho-D-glycerate | plastid | 1.2.1.12 | - | -
PHOSGLYPHOS-RXN:Phosphoglycerate kinase | ATP + 3-Phosphoglycerate <-> 1,3-Bisphospho-D-glycerate + ADP | plastid | 2.7.2.3 | - | -
F16BDEPHOS-RXN:Fructose-bisphosphatase | FRUCTOSE-16-DIPHOSPHATE + H2O -> FRUCTOSE-6P + Pi | cytoplasm | 3.1.3.11 | - | -
F16BDEPHOS-RXN:Fructose-bisphosphatase | FRUCTOSE-16-DIPHOSPHATE + H2O -> Pi + FRUCTOSE-6P | plastid | 3.1.3.11 | - | -
RIBULP3EPIM-RXN:ribulose phosphate 3-epimerase | RIBULOSE-5P <-> XYLULOSE-5-PHOSPHATE | cytoplasm | 5.1.3.1 | - | -